# Toluene degradation - Acinetobacter sp. AS23
KEGG pathway aasz00623
Organism: Acinetobacter sp. AS23 (Prokaryotes > Bacteria > other Gammaproteobacteria > Acinetobacter)
The steps and any description are KEGG's general ones. This genome's genes are matched to them by orthology.
Only part of this genome's gene assignments is listed here.
Class: Metabolism > Xenobiotics biodegradation and metabolism

Reactions
4-Methylcatechol => 3-Methyl-cis,cis-hexadienedioate. 4-Methylcatechol + Oxygen <=> 3-Methyl-cis,cis-hexadienedioate (R05299, EC 1.13.11.1). Catalysed by catechol 1,2-dioxygenase: catA (K6I41_08115).
